Pathway: Ribosome - Pseudomonas aeruginosa DK2
KEGG pathway pdk03010
Organism: Pseudomonas aeruginosa DK2 (Prokaryotes > Bacteria > other Gammaproteobacteria > Pseudomonas)
Derived from the reference map by orthology, which does not show that the pathway is active here.
Class: Genetic Information Processing > Translation

[Genes]
  PADK2_r29733: 16S ribosomal RNA [K01977]
  PADK2_r29735: 16S ribosomal RNA [K01977]
  PADK2_r29737: 16S ribosomal RNA [K01977]
  PADK2_r29739: 16S ribosomal RNA [K01977]
  PADK2_r29741: 23S ribosomal RNA [K01980]
  PADK2_r29743: 23S ribosomal RNA [K01980]
  PADK2_r29745: 23S ribosomal RNA [K01980]
  PADK2_r29747: 23S ribosomal RNA [K01980]
  PADK2_r29725: 5S ribosomal RNA [K01985]
  PADK2_r29727: 5S ribosomal RNA [K01985]
  PADK2_r29729: 5S ribosomal RNA [K01985]
  PADK2_r29731: 5S ribosomal RNA [K01985]
  rpsA (PADK2_08525): 30S ribosomal protein S1 [K02945]
  rpsB (PADK2_06060): 30S ribosomal protein S2 [K02967]
  rpsC (PADK2_03385): 30S ribosomal protein S3 [K02982]
  rpsD (PADK2_03475): 30S ribosomal protein S4 [K02986]
  rpsE (PADK2_03440): 30S ribosomal protein S5 [K02988]
  rpsF (PADK2_26165): 30S ribosomal protein S6 [K02990]
  PADK2_03335: 30S ribosomal protein S7 [K02992]
  rpsH (PADK2_03425): 30S ribosomal protein S8 [K02994]
  rpsI (PADK2_23090): 30S ribosomal protein S9 [K02996]
  rpsJ (PADK2_03350): 30S ribosomal protein S10 [K02946]
  PADK2_03470: 30S ribosomal protein S11 [K02948]
  rpsL (PADK2_03330): 30S ribosomal protein S12 [K02950]
  rpsM (PADK2_03465): 30S ribosomal protein S13 [K02952]
  rpsN (PADK2_03420): 30S ribosomal protein S14 [K02954]
  rpsO (PADK2_25175): 30S ribosomal protein S15 [K02956]
  rpsP (PADK2_05610): 30S ribosomal protein S16 [K02959]
  rpsQ (PADK2_03400): 30S ribosomal protein S17 [K02961]
  rpsR (PADK2_26160): 30S ribosomal protein S18 [K02963]
  rpsS (PADK2_03375): 30S ribosomal protein S19 [K02965]
  rpsT (PADK2_24245): 30S ribosomal protein S20 [K02968]
  rpsU (PADK2_02920): 30S ribosomal protein S21 [K02970]
  rplA (PADK2_03305): 50S ribosomal protein L1 [K02863]
  rplB (PADK2_03370): 50S ribosomal protein L2 [K02886]
  rplC (PADK2_03355): 50S ribosomal protein L3 [K02906]
  rplD (PADK2_03360): 50S ribosomal protein L4 [K02926]
  rplE (PADK2_03415): 50S ribosomal protein L5 [K02931]
  rplF (PADK2_03430): 50S ribosomal protein L6 [K02933]
  rplI (PADK2_26150): 50S ribosomal protein L9 [K02939]
  rplJ (PADK2_03310): 50S ribosomal protein L10 [K02864]
  rplK (PADK2_03300): 50S ribosomal protein L11 [K02867]
  rplL (PADK2_03315): 50S ribosomal protein L7/L12 [K02935]
  rplM (PADK2_23095): 50S ribosomal protein L13 [K02871]
  rplN (PADK2_03405): 50S ribosomal protein L14 [K02874]
  rplO (PADK2_03450): 50S ribosomal protein L15 [K02876]
  rplP (PADK2_03390): 50S ribosomal protein L16 [K02878]
  rplQ (PADK2_03485): 50S ribosomal protein L17 [K02879]
  rplR (PADK2_03435): 50S ribosomal protein L18 [K02881]
  rplS (PADK2_05625): 50S ribosomal protein L19 [K02884]
  rplT (PADK2_10800): 50S ribosomal protein L20 [K02887]
  rplU (PADK2_24270): 50S ribosomal protein L21 [K02888]
  rplV (PADK2_03380): 50S ribosomal protein L22 [K02890]
  rplW (PADK2_03365): 50S ribosomal protein L23 [K02892]
  rplX (PADK2_03410): 50S ribosomal protein L24 [K02895]
  PADK2_24810: 50S ribosomal protein L25/general stress protein Ctc [K02897]
  rpmA (PADK2_24265): 50S ribosomal protein L27 [K02899]
  rpmB (PADK2_28315): 50S ribosomal protein L28 [K02902]
  PADK2_03395: 50S ribosomal protein L29 [K02904]
  rpmD (PADK2_03445): 50S ribosomal protein L30 [K02907]
  rpmE2 (PADK2_06335): 50S ribosomal protein L31 type [K02909]
  rpmE (PADK2_26740): 50S ribosomal protein L31 [K02909]
  rpmF (PADK2_09505): 50S ribosomal protein L32 [K02911]
  rpmG (PADK2_28310): 50S ribosomal protein L33 [K02913]
  rpmH (PADK2_29590): 50S ribosomal protein L34 [K02914]
  rpmI (PADK2_10795): 50S ribosomal protein L35 [K02916]
  rpmJ (PADK2_03460): 50S ribosomal protein L36 [K02919]
  rpmJ (PADK2_06340): 50S ribosomal protein L36 [K02919]
